Pathway: Metabolic pathways - Myotis brandtii (Brandt's bat) (part 5 of 13)
KEGG pathway myb01100
Organism: Myotis brandtii (Brandt's bat) (Eukaryotes > Animals > Mammals > Chiroptera)
The steps and any description are KEGG's general ones. This genome's genes are matched to them by orthology.

[Phosphatidylcholine (PC) biosynthesis, choline => PC (module M00090, complete in this genome)]
Step 3: CDP-choline <=> Phosphatidylcholine. CDP-choline + 1,2-Diacyl-sn-glycerol <=> CMP + Phosphatidylcholine (R01321, EC 2.7.8.2). Catalysed by diacylglycerol cholinephosphotransferase: CHPT1 (102257668); choline/ethanolamine phosphotransferase: CEPT1 (102263162).

[Phosphatidylcholine (PC) biosynthesis, PE => PC (module M00091, complete in this genome)]
Step 1: Phosphatidylethanolamine <=> Phosphatidyl-N-methylethanolamine. S-Adenosyl-L-methionine + Phosphatidylethanolamine <=> S-Adenosyl-L-homocysteine + Phosphatidyl-N-methylethanolamine (R02056, EC 2.1.1.17). Catalysed by phosphatidylethanolamine/phosphatidyl-N-methylethanolamine N-methyltransferase: PEMT (102263113).
Step 2: Phosphatidyl-N-methylethanolamine <=> Phosphatidyl-N-dimethylethanolamine. S-Adenosyl-L-methionine + Phosphatidyl-N-methylethanolamine <=> S-Adenosyl-L-homocysteine + Phosphatidyl-N-dimethylethanolamine (R03424, EC 2.1.1.71). Catalysed by phosphatidylethanolamine/phosphatidyl-N-methylethanolamine N-methyltransferase: PEMT.
Step 3: Phosphatidyl-N-dimethylethanolamine <=> Phosphatidylcholine. S-Adenosyl-L-methionine + Phosphatidyl-N-dimethylethanolamine <=> S-Adenosyl-L-homocysteine + Phosphatidylcholine (R01320, EC 2.1.1.71). Catalysed by phosphatidylethanolamine/phosphatidyl-N-methylethanolamine N-methyltransferase: PEMT.

[Phosphatidylethanolamine (PE) biosynthesis, ethanolamine => PE (module M00092, complete in this genome)]
Step 1: Ethanolamine <=> Ethanolamine phosphate. ATP + Ethanolamine <=> ADP + Ethanolamine phosphate (R01468, EC 2.7.1.82). Catalysed by ethanolamine kinase: ETNK1 (102245829), ETNK2 (102262431); choline/ethanolamine kinase: CHKA, CHKB.
Step 2: Ethanolamine phosphate <=> CDP-ethanolamine. CTP + Ethanolamine phosphate <=> Diphosphate + CDP-ethanolamine (R02038, EC 2.7.7.14). Catalysed by ethanolamine-phosphate cytidylyltransferase: PCYT2 (102240514).
Step 3: CDP-ethanolamine <=> Phosphatidylethanolamine. CDP-ethanolamine + 1,2-Diacyl-sn-glycerol <=> CMP + Phosphatidylethanolamine (R02057, EC 2.7.8.1). Catalysed by ethanolaminephosphotransferase: SELENOI (102262410); choline/ethanolamine phosphotransferase: CEPT1.

[Glycogen biosynthesis, glucose-1P => glycogen/starch (module M00854, complete in this genome)]
Step 1: D-Glucose 1-phosphate <=> UDP-glucose. Reaction R00289 (UGP2), as in step 3 of module M00549.
Step 2: UDP-glucose <=> Amylose. UDP-glucose + Amylose <=> UDP + Amylose (R00292, EC 2.4.1.11). Catalysed by glycogen synthase: GYS2 (102251419), GYS1 (102262755); glycogenin: GYG2 (102241317), GYG1 (102244006).
Step 3: From the substrate of step 1: D-Glucose 1-phosphate <=> ADP-glucose. Reaction R00948. No gene is listed for this step.
Step 4: ADP-glucose <=> Amylose. Reaction R02421. No gene is listed for this step.
Step 5: Amylose <=> Starch (R02110, EC 2.4.1.18). Catalysed by 1,4-alpha-glucan branching enzyme: GBE1 (102249393).

[Betaine metabolism, animals, betaine => glycine (module M00974, complete in this genome)]
Step 1: Betaine <=> N,N-Dimethylglycine. Betaine + L-Homocysteine <=> N,N-Dimethylglycine + L-Methionine (R02821, EC 2.1.1.5). Catalysed by betaine-homocysteine S-methyltransferase: BHMT (102252728).
Step 2: N,N-Dimethylglycine <=> Sarcosine. N,N-Dimethylglycine + Tetrahydrofolate + Electron-transferring flavoprotein <=> Sarcosine + 5,10-Methylenetetrahydrofolate + Reduced electron-transferring flavoprotein (R01565, EC 1.5.8.4). Catalysed by dimethylglycine dehydrogenase: DMGDH (102246690).
Step 3: Sarcosine <=> Glycine. Sarcosine + Tetrahydrofolate + Electron-transferring flavoprotein <=> Glycine + 5,10-Methylenetetrahydrofolate + Reduced electron-transferring flavoprotein (R00611, EC 1.5.8.3). Catalysed by sarcosine dehydrogenase: SARDH (102263827).

[GDP-Man biosynthesis, Man => GDP-Man (module M01015, complete in this genome)]
Step 1: D-Mannose <=> D-Mannose 6-phosphate. ATP + D-Mannose <=> ADP + D-Mannose 6-phosphate (R01326, EC 2.7.1.1). Catalysed by hexokinase: HK1, HK2, HK3, HKDC1.
Step 2: D-Mannose 6-phosphate <=> D-Mannose 1-phosphate (R01818, EC 5.4.2.8). Catalysed by phosphomannomutase: PMM2 (102243283), PMM1 (102257516).
Step 3: D-Mannose 1-phosphate <=> GDP-mannose. GTP + D-Mannose 1-phosphate <=> Diphosphate + GDP-mannose (R00885, EC 2.7.7.13). Catalysed by mannose-1-phosphate guanylyltransferase: GMPPA (102239793), GMPPB (102261763).

[GABA biosynthesis, eukaryotes, putrescine => GABA (module M00135, complete in this genome)]
Step 1: Putrescine <=> N-Acetylputrescine. Reaction R01156. No gene is listed for this step.
Step 2: N-Acetylputrescine <=> N4-Acetylaminobutanal. N-Acetylputrescine + H2O + Oxygen <=> N4-Acetylaminobutanal + Ammonia + Hydrogen peroxide (R04025, EC 1.4.3.4). Catalysed by monoamine oxidase: MAOA (102262229), MAOB (102262546).
Step 3: N4-Acetylaminobutanal <=> 4-Acetamidobutanoate. N4-Acetylaminobutanal + NAD+ + H2O <=> 4-Acetamidobutanoate + NADH + H+ (R05050, EC 1.2.1.3). Catalysed by aldehyde dehydrogenase (NAD+): ALDH16A1 (102240788), ALDH1B1 (102251586), ALDH2 (102254132), ALDH3A2 (102259413); aldehyde dehydrogenase family 9 member A1: ALDH9A1 (102242624); aldehyde dehydrogenase family 7 member A1: ALDH7A1.
Step 4: 4-Acetamidobutanoate <=> 4-Aminobutanoate. Reaction R01987. No gene is listed for this step.

[Lactosylceramide biosynthesis (module M00066, complete in this genome)]
Step 1: N-Acylsphingosine <=> Glucosylceramide. UDP-glucose + N-Acylsphingosine <=> UDP + Glucosylceramide (R01497, EC 2.4.1.80). Catalysed by ceramide glucosyltransferase: UGCG (102249980).
Step 2: Glucosylceramide <=> Lactosylceramide. Glucosylceramide + UDP-alpha-D-galactose <=> Lactosylceramide + UDP (R03354, EC 2.4.1.274). Catalysed by beta-1,4-galactosyltransferase 6: B4GALT6 (102262835); beta-1,4-galactosyltransferase 5: B4GALT5 (102248931).

[Glutathione biosynthesis, glutamate => glutathione (module M00118, complete in this genome)]
Step 1: L-Glutamate <=> gamma-L-Glutamyl-L-cysteine. ATP + L-Glutamate + L-Cysteine <=> ADP + Orthophosphate + gamma-L-Glutamyl-L-cysteine (R00894, EC 6.3.2.2). Catalysed by glutamate---cysteine ligase catalytic subunit: GCLC (102259643); glutamate---cysteine ligase regulatory subunit: GCLM (102248575).
Step 2: gamma-L-Glutamyl-L-cysteine <=> Glutathione. ATP + gamma-L-Glutamyl-L-cysteine + Glycine <=> ADP + Orthophosphate + Glutathione (R00497, EC 6.3.2.3). Catalysed by glutathione synthase: GSS (102241397).

[Cholecalciferol biosynthesis (module M00103, complete in this genome)]
Step 1: 7-Dehydrocholesterol <=> Vitamin D3. 7-Dehydrocholesterol + hn <=> Vitamin D3 (R03311). Non-enzymatic.
Step 2: Vitamin D3 <=> Calcidiol. Calcidiol + [Oxidized NADPH---hemoprotein reductase] + H2O <=> Vitamin D3 + [Reduced NADPH---hemoprotein reductase] + Oxygen (R03611, EC 1.14.14.24). Catalysed by vitamin D 25-hydroxylase: 102258907.
Step 3: Calcidiol <=> Calcitriol. Calcidiol + 2 Reduced adrenal ferredoxin + 2 H+ + Oxygen <=> Calcitriol + Oxidized adrenal ferredoxin + H2O (R03610, EC 1.14.15.18). Catalysed by calcidiol 1-monooxygenase (25-hydroxyvitamin D3 1alpha-hydroxylase): 102262846.

[Sphingosine degradation (module M00100, complete in this genome)]
Step 1: Sphingosine <=> Sphingosine 1-phosphate. Sphingosine + ATP <=> Sphingosine 1-phosphate + ADP (R01926, EC 2.7.1.91). Catalysed by sphingosine kinase: SPHK1 (102254173), SPHK2 (102255740).
Step 2: Sphingosine 1-phosphate <=> Ethanolamine phosphate. Sphingosine 1-phosphate <=> Ethanolamine phosphate + Hexadecenal (R06516, EC 4.1.2.27). Catalysed by sphinganine-1-phosphate aldolase: SGPL1 (102240699).

[Glycosphingolipid biosynthesis, globo-series, LacCer => Gb4Cer (module M00068, complete in this genome)]
Step 1: Lactosylceramide <=> Globotriaosylceramide. UDP-D-galactose + Lactosylceramide <=> UDP + Globotriaosylceramide (R05960, EC 2.4.1.228). Catalysed by lactosylceramide 4-alpha-galactosyltransferase: A4GALT (102242406).
Step 2: Globotriaosylceramide <=> Globoside. UDP-N-acetyl-D-galactosamine + Globotriaosylceramide <=> UDP + Globoside (R05962, EC 2.4.1.79). Catalysed by galactosylgalactosylglucosylceramide beta-D-acetylgalactosaminyltransferase: B3GALNT1 (102245995).

[Glycosphingolipid biosynthesis, lacto-series, LacCer => Lc4Cer (module M00070, complete in this genome)]
Step 1: Lactosylceramide <=> Lc3Cer. UDP-N-acetyl-D-glucosamine + Lactosylceramide <=> UDP + Lc3Cer (R05971, EC 2.4.1.206). Catalysed by beta-1,3-N-acetylglucosaminyltransferase 5: B3GNT5 (102250884).
Step 2: Lc3Cer <=> Lc4Cer. UDP-D-galactose + Lc3Cer <=> UDP + Lc4Cer (R06006, EC 2.4.1.86). Catalysed by beta-1,3-galactosyltransferase 5: B3GALT5 (102239191); beta-1,3-galactosyltransferase 1: B3GALT1 (102245857); beta-1,3-galactosyltransferase 2: B3GALT2 (102257593).

[Chondroitin sulfate degradation (module M00077, complete in this genome)]
Step 1: (GalNAc)2 (GlcA)1 (S)2 <=> (GalNAc)2 (GlcA)1 (S)1. G12336 + H2O <=> G13043 + Sulfate (R07823, EC 3.1.6.12). Catalysed by arylsulfatase B: ARSB (102252145).
Step 2: (GalNAc)2 (GlcA)1 (S)1 <=> DWA-2. G13043 + H2O <=> DWA-2 + N-Acetylgalactosamine (R07824, EC 3.2.1.35). Catalysed by hyaluronoglucosaminidase: HYAL1 (102239190), HYAL4 (102249798), HYAL3 (102250717), HYAL2 (102251014), SPAM1 (102257934).

[Glycogen degradation, glycogen => glucose-6P (module M00855, complete in this genome)]
Step 1: Starch <=> D-Glucose 1-phosphate. Starch + Orthophosphate <=> Amylose + D-Glucose 1-phosphate (R02111, EC 2.4.1.1). Catalysed by glycogen phosphorylase: PYGM (102241935), PYGB (102243448), PYGL (102263004); glycogen debranching enzyme: AGL (102252935).
Step 2: D-Glucose 1-phosphate <=> D-Glucose 6-phosphate (R08639, EC 5.4.2.2). Catalysed by phosphoglucomutase: PGM1.

[GDP-L-Fuc biosynthesis, GDP-Man => GDP-L-Fuc (module M01016, complete in this genome)]
Step 1: GDP-mannose <=> GDP-4-dehydro-6-deoxy-D-mannose. GDP-mannose <=> GDP-4-dehydro-6-deoxy-D-mannose + H2O (R00888, EC 4.2.1.47). Catalysed by GDPmannose 4,6-dehydratase: GMDS (102241965).
Step 2: GDP-4-dehydro-6-deoxy-D-mannose <=> GDP-L-fucose. GDP-L-fucose + NADP+ <=> GDP-4-dehydro-6-deoxy-D-mannose + NADPH + H+ (R05692, EC 1.1.1.271). Catalysed by GDP-L-fucose synthase: GFUS (102246004).

[GDP-L-Fuc biosynthesis, L-Fuc => GDP-L-Fuc (module M01001, complete in this genome)]
Step 1: L-Fucose <=> L-Fucose 1-phosphate. ATP + L-Fucose <=> ADP + L-Fucose 1-phosphate (R03161, EC 2.7.1.52). Catalysed by fucokinase: FCSK (102253257).
Step 2: L-Fucose 1-phosphate <=> GDP-L-fucose. GTP + L-Fucose 1-phosphate <=> Diphosphate + GDP-L-fucose (R01951, EC 2.7.7.30). Catalysed by fucose-1-phosphate guanylyltransferase: FPGT (102249837).

[Bile acid biosynthesis, cholesterol => cholate/chenodeoxycholate (module M00104, partly present)]
Step 1: Cholesterol <=> 7alpha-Hydroxycholesterol. Cholesterol + Oxygen + [Reduced NADPH---hemoprotein reductase] <=> 7alpha-Hydroxycholesterol + [Oxidized NADPH---hemoprotein reductase] + H2O (R01463, EC 1.14.14.23). Catalysed by cholesterol 7alpha-monooxygenase: 102259720.
Step 2: 7alpha-Hydroxycholesterol <=> 7alpha-Hydroxycholest-4-en-3-one. 7alpha-Hydroxycholesterol + NAD+ <=> 7alpha-Hydroxycholest-4-en-3-one + NADH + H+ (R04263, EC 1.1.1.181). Catalysed by cholest-5-ene-3beta,7alpha-diol 3beta-dehydrogenase: HSD3B7 (102253555).
Step 3: 7alpha-Hydroxycholest-4-en-3-one <=> 4-Cholesten-7alpha,12alpha-diol-3-one. 7alpha-Hydroxycholest-4-en-3-one + [Reduced NADPH---hemoprotein reductase] + Oxygen <=> 4-Cholesten-7alpha,12alpha-diol-3-one + [Oxidized NADPH---hemoprotein reductase] + H2O (R04826, EC 1.14.14.139). Catalysed by sterol 12-alpha-hydroxylase: 102245777.
Step 4: 4-Cholesten-7alpha,12alpha-diol-3-one <=> 7alpha,12alpha-Dihydroxy-5beta-cholestan-3-one. 7alpha,12alpha-Dihydroxy-5beta-cholestan-3-one + NADP+ <=> 4-Cholesten-7alpha,12alpha-diol-3-one + NADPH + H+ (R04823, EC 1.3.1.3). Catalysed by 3-oxo-5-beta-steroid 4-dehydrogenase: AKR1D1 (102243036), 102246475.
Step 5: 7alpha,12alpha-Dihydroxy-5beta-cholestan-3-one <=> 3alpha,7alpha,12alpha-Trihydroxy-5beta-cholestane. Reaction R04824 or R04825. No gene is listed for this step.
Step 6: 3alpha,7alpha,12alpha-Trihydroxy-5beta-cholestane <=> 3alpha,7alpha,12alpha,26-Tetrahydroxy-5beta-cholestane. 3alpha,7alpha,12alpha-Trihydroxy-5beta-cholestane + Oxygen + 2 H+ + 2 Reduced adrenal ferredoxin <=> 3alpha,7alpha,12alpha,26-Tetrahydroxy-5beta-cholestane + H2O + 2 Oxidized adrenal ferredoxin (R04807, EC 1.14.15.15). Catalysed by cholestanetriol 26-monooxygenase: 102255768.
Step 7: 3alpha,7alpha,12alpha,26-Tetrahydroxy-5beta-cholestane <=> 3alpha,7alpha,12alpha-Trihydroxy-5beta-cholestan-26-al (R08759, EC 1.14.15.15). Catalysed by cholestanetriol 26-monooxygenase: 102255768.
Step 8: 3alpha,7alpha,12alpha-Trihydroxy-5beta-cholestan-26-al <=> 3alpha,7alpha,12alpha-Trihydroxy-5beta-cholestanoate. 3alpha,7alpha,12alpha-Trihydroxy-5beta-cholestan-26-al + Oxygen + 2 H+ + 2 Reduced adrenal ferredoxin <=> 3alpha,7alpha,12alpha-Trihydroxy-5beta-cholestanoate + H2O + 2 Oxidized adrenal ferredoxin (R08761, EC 1.14.15.15). Catalysed by cholestanetriol 26-monooxygenase: 102255768.
Step 9: 3alpha,7alpha,12alpha-Trihydroxy-5beta-cholestanoate <=> (25R)-3alpha,7alpha,12alpha-Trihydroxy-5beta-cholestan-26-oyl-CoA. 3alpha,7alpha,12alpha-Trihydroxy-5beta-cholestanoate + ATP + CoA <=> (25R)-3alpha,7alpha,12alpha-Trihydroxy-5beta-cholestan-26-oyl-CoA + AMP + Diphosphate (R08733, EC 6.2.1.7). Catalysed by solute carrier family 27 (fatty acid transporter), member 5: SLC27A5.
Step 10: (25R)-3alpha,7alpha,12alpha-Trihydroxy-5beta-cholestan-26-oyl-CoA <=> (25S)-3alpha,7alpha,12alpha-Trihydroxy-5beta-cholestan-26-oyl-CoA (R08734, EC 5.1.99.4). Catalysed by alpha-methylacyl-CoA racemase: AMACR (102240457), 102260192.
Step 11: (25S)-3alpha,7alpha,12alpha-Trihydroxy-5beta-cholestan-26-oyl-CoA <=> (24E)-3alpha,7alpha,12alpha-Trihydroxy-5beta-cholest-24-enoyl-CoA. Reaction R08735 (ACOX2), as in step 1 of module M00862.
Step 12: (24E)-3alpha,7alpha,12alpha-Trihydroxy-5beta-cholest-24-enoyl-CoA <=> (24R,25R)-3alpha,7alpha,12alpha,24-Tetrahydroxy-5beta-cholestanoyl-CoA. Reaction R04813 (HSD17B4), as in step 2 of module M00862.
Step 13: (24R,25R)-3alpha,7alpha,12alpha,24-Tetrahydroxy-5beta-cholestanoyl-CoA <=> 3alpha,7alpha,12alpha-Trihydroxy-5beta-24-oxocholestanoyl-CoA. Reaction R04812 (HSD17B4), as in step 3 of module M00862.
Step 14: 3alpha,7alpha,12alpha-Trihydroxy-5beta-24-oxocholestanoyl-CoA <=> Choloyl-CoA. Reaction R03719 (SCP2), as in step 4 of module M00862.
Step 15: Choloyl-CoA <=> Cholic acid. Choloyl-CoA + H2O <=> Cholic acid + CoA (R07296, EC 3.1.2.27). Catalysed by bile acid-CoA:amino acid N-acyltransferase: 102262596, 102263115; acyl-CoA thioesterase 8: ACOT8 (102256663).
Step 16: From the product of step 2: 7alpha-Hydroxycholest-4-en-3-one <=> 7alpha-Hydroxy-5beta-cholestan-3-one. 7alpha-Hydroxy-5beta-cholestan-3-one + NADP+ <=> 7alpha-Hydroxycholest-4-en-3-one + NADPH + H+ (R04817, EC 1.3.1.3). Catalysed by 3-oxo-5-beta-steroid 4-dehydrogenase: AKR1D1, 102246475.
Step 17: 7alpha-Hydroxy-5beta-cholestan-3-one <=> 3alpha,7alpha-Dihydroxy-5beta-cholestane. Reaction R04818 or R04819. No gene is listed for this step.
Step 18: 3alpha,7alpha-Dihydroxy-5beta-cholestane <=> 3alpha,7alpha,26-Trihydroxy-5beta-cholestane. 3alpha,7alpha-Dihydroxy-5beta-cholestane + Oxygen + 2 H+ + 2 Reduced adrenal ferredoxin <=> 3alpha,7alpha,26-Trihydroxy-5beta-cholestane + H2O + 2 Oxidized adrenal ferredoxin (R04806, EC 1.14.15.15). Catalysed by cholestanetriol 26-monooxygenase: 102255768.
Step 19: 3alpha,7alpha,26-Trihydroxy-5beta-cholestane <=> 3alpha,7alpha-Dihydroxy-5beta-cholestan-26-al (R08758, EC 1.14.15.15). Catalysed by cholestanetriol 26-monooxygenase: 102255768.
Step 20: 3alpha,7alpha-Dihydroxy-5beta-cholestan-26-al <=> 3alpha,7alpha-Dihydroxy-5beta-cholestanate. 3alpha,7alpha-Dihydroxy-5beta-cholestan-26-al + Oxygen + 2 H+ + 2 Reduced adrenal ferredoxin <=> 3alpha,7alpha-Dihydroxy-5beta-cholestanate + H2O + 2 Oxidized adrenal ferredoxin (R08760, EC 1.14.15.15). Catalysed by cholestanetriol 26-monooxygenase: 102255768.
Step 21: 3alpha,7alpha-Dihydroxy-5beta-cholestanate <=> (25R)-3alpha,7alpha-Dihydroxy-5beta-cholestanoyl-CoA. 3alpha,7alpha-Dihydroxy-5beta-cholestanate + ATP + CoA <=> (25R)-3alpha,7alpha-Dihydroxy-5beta-cholestanoyl-CoA + AMP + Diphosphate (R08738, EC 6.2.1.7). Catalysed by solute carrier family 27 (fatty acid transporter), member 5: SLC27A5.
Step 22: (25R)-3alpha,7alpha-Dihydroxy-5beta-cholestanoyl-CoA <=> (25S)-3alpha,7alpha-Dihydroxy-5beta-cholestanoyl-CoA (R08739, EC 5.1.99.4). Catalysed by alpha-methylacyl-CoA racemase: AMACR, 102260192.
Step 23: (25S)-3alpha,7alpha-Dihydroxy-5beta-cholestanoyl-CoA <=> (24E)-3alpha,7alpha-Dihydroxy-5beta-cholest-24-enoyl-CoA. Reaction R08740 (ACOX2), as in step 5 of module M00862.
Step 24: (24E)-3alpha,7alpha-Dihydroxy-5beta-cholest-24-enoyl-CoA <=> (24R,25R)-3alpha,7alpha,24-Trihydroxy-5beta-cholestanoyl-CoA. Reaction R04809 (HSD17B4), as in step 6 of module M00862.
Step 25: (24R,25R)-3alpha,7alpha,24-Trihydroxy-5beta-cholestanoyl-CoA <=> 3alpha,7alpha-Dihydroxy-5beta-24-oxocholestanoyl-CoA. Reaction R04810 (HSD17B4), as in step 7 of module M00862.
Step 26: 3alpha,7alpha-Dihydroxy-5beta-24-oxocholestanoyl-CoA <=> Chenodeoxycholoyl-CoA. Reaction R04811 (SCP2), as in step 8 of module M00862.
Step 27: Chenodeoxycholoyl-CoA <=> Chenodeoxycholate. Chenodeoxycholate + CoA <=> Chenodeoxycholoyl-CoA + H2O (R03974, EC 3.1.2.27). Catalysed by bile acid-CoA:amino acid N-acyltransferase: 102262596, 102263115; acyl-CoA thioesterase 8: ACOT8.

[Cholesterol biosynthesis, FPP => cholesterol (module M00101, partly present)]
Step 1: trans,trans-Farnesyl diphosphate <=> Presqualene diphosphate. 2 trans,trans-Farnesyl diphosphate <=> Diphosphate + Presqualene diphosphate (R00702, EC 2.5.1.21). Catalysed by farnesyl-diphosphate farnesyltransferase: FDFT1 (102240587).
Step 2: Presqualene diphosphate <=> Squalene. Presqualene diphosphate + NADPH + H+ <=> Diphosphate + Squalene + NADP+ (R02872, EC 2.5.1.21). Catalysed by farnesyl-diphosphate farnesyltransferase: FDFT1.
Step 3: Squalene <=> (S)-2,3-Epoxysqualene. Squalene + Oxygen + [Reduced NADPH---hemoprotein reductase] <=> (S)-2,3-Epoxysqualene + [Oxidized NADPH---hemoprotein reductase] + H2O (R02874, EC 1.14.14.17). Catalysed by squalene monooxygenase: SQLE (102239947).
Step 4: (S)-2,3-Epoxysqualene <=> Lanosterol (R03199, EC 5.4.99.7). Catalysed by lanosterol synthase: LSS (102244769).
Step 5: Lanosterol <=> 4,4-Dimethyl-5alpha-cholesta-8,14,24-trien-3beta-ol. Lanosterol + 3 [Reduced NADPH---hemoprotein reductase] + 3 Oxygen <=> 4,4-Dimethyl-5alpha-cholesta-8,14,24-trien-3beta-ol + Formate + 3 [Oxidized NADPH---hemoprotein reductase] + 4 H2O (R05640, EC 1.14.14.154). Catalysed by sterol 14alpha-demethylase: 102261507.
Step 6: 4,4-Dimethyl-5alpha-cholesta-8,14,24-trien-3beta-ol <=> 14-Demethyllanosterol. 14-Demethyllanosterol + NADP+ <=> 4,4-Dimethyl-5alpha-cholesta-8,14,24-trien-3beta-ol + NADPH + H+ (R05639, EC 1.3.1.70). Catalysed by Delta14-sterol reductase: TM7SF2 (102261657); Delta14-sterol reductase (lamin-B receptor): LBR (102263102).
Step 7: 14-Demethyllanosterol <=> 4alpha-Methylzymosterol-4-carboxylate. 14-Demethyllanosterol + 6 Ferrocytochrome b5 + 3 Oxygen + 6 H+ <=> 4alpha-Methylzymosterol-4-carboxylate + 6 Ferricytochrome b5 + 4 H2O (R07509, EC 1.14.18.9). Catalysed by methylsterol monooxygenase: MSMO1 (102263681).
Step 8: 4alpha-Methylzymosterol-4-carboxylate <=> 3-Keto-4-methylzymosterol. 4alpha-Methylzymosterol-4-carboxylate + NADP+ <=> 3-Keto-4-methylzymosterol + NADPH + H+ + CO2 (R07494, EC 1.1.1.170). Catalysed by sterol-4alpha-carboxylate 3-dehydrogenase (decarboxylating): NSDHL (102257708).
Step 9: 3-Keto-4-methylzymosterol <=> 4alpha-Methylzymosterol. 3-Keto-4-methylzymosterol + NADPH + H+ <=> 4alpha-Methylzymosterol + NADP+ (R07495, EC 1.1.1.270). Catalysed by 17beta-estradiol 17-dehydrogenase / 3beta-hydroxysteroid 3-dehydrogenase: HSD17B7 (102251181).
Step 10: 4alpha-Methylzymosterol <=> 4alpha-Carboxy-5alpha-cholesta-8,24-dien-3beta-ol. 4alpha-Methylzymosterol + 6 Ferrocytochrome b5 + 3 Oxygen + 6 H+ <=> 4alpha-Carboxy-5alpha-cholesta-8,24-dien-3beta-ol + 6 Ferricytochrome b5 + 4 H2O (R12403, EC 1.14.18.9). Catalysed by methylsterol monooxygenase: MSMO1.
Step 11: 4alpha-Carboxy-5alpha-cholesta-8,24-dien-3beta-ol <=> Zymosterone. 4alpha-Carboxy-5alpha-cholesta-8,24-dien-3beta-ol + NADP+ <=> Zymosterone + NADPH + H+ + CO2 (R12404, EC 1.1.1.170). Catalysed by sterol-4alpha-carboxylate 3-dehydrogenase (decarboxylating): NSDHL.
Step 12: Zymosterone <=> Zymosterol. Zymosterone + NADPH + H+ <=> Zymosterol + NADP+ (R12405, EC 1.1.1.270). Catalysed by 17beta-estradiol 17-dehydrogenase / 3beta-hydroxysteroid 3-dehydrogenase: HSD17B7.
Step 13: Zymosterol <=> 5alpha-Cholest-8-en-3beta-ol. Zymosterol + NADPH + H+ <=> 5alpha-Cholest-8-en-3beta-ol + NADP+ (R07498, EC 1.3.1.72). Catalysed by Delta24-sterol reductase: DHCR24 (102247409).
Step 14: 5alpha-Cholest-8-en-3beta-ol <=> Lathosterol. Lathosterol <=> 5alpha-Cholest-8-en-3beta-ol (R03353, EC 5.3.3.5). Catalysed by cholestenol Delta-isomerase: EBP (102241443).
Step 15: Lathosterol <=> 7-Dehydrocholesterol. Lathosterol + 2 Ferrocytochrome b5 + Oxygen + 2 H+ <=> 7-Dehydrocholesterol + 2 Ferricytochrome b5 + 2 H2O (R07215, EC 1.14.19.20). Catalysed by Delta7-sterol 5-desaturase: SC5D (102246367).
Step 16: 7-Dehydrocholesterol <=> Cholesterol. Reaction R01451 or R01456. No gene is listed for this step.

[O-glycan biosynthesis, mannose type (core M3) (module M00872, partly present)]
Step 1: Dolichyl phosphate D-mannose + [Protein]-L-serine <=> (Man)1 (Ser/Thr)1. Dolichyl phosphate D-mannose + [Protein]-L-serine <=> Dolichyl phosphate + G13027 (R07620, EC 2.4.1.109). Catalysed by dolichyl-phosphate-mannose-protein mannosyltransferase: POMT1 (102250898), POMT2 (102261340).
Step 2: (Man)1 (Ser/Thr)1 <=> (GlcNAc)1 (Man)1 (Ser/Thr)1. UDP-N-acetyl-D-glucosamine + G13027 <=> UDP + G13087 (R11407, EC 2.4.1.312). Catalysed by protein O-mannose beta-1,4-N-acetylglucosaminyltransferase: POMGNT2 (102244479).
Step 3: (GlcNAc)1 (Man)1 (Ser/Thr)1 <=> O-mannose core M3. G13087 + UDP-N-acetyl-D-galactosamine <=> O-mannose core M3 + UDP (R12292, EC 2.4.1.313). Catalysed by beta-1,3-N-acetylgalactosaminyltransferase 2: B3GALNT2 (102240384).
Step 4: O-mannose core M3 <=> Phospho-core M3. O-mannose core M3 + ATP <=> Phospho-core M3 + ADP (R12293, EC 2.7.1.183). Catalysed by glycoprotein-mannosyl O6-kinase: POMK (102242789).
Step 5: New starting compound: CTP + D-Ribitol 5-phosphate <=> CDP-ribitol. CTP + D-Ribitol 5-phosphate <=> Diphosphate + CDP-ribitol (R02921, EC 2.7.7.40). Catalysed by D-ribitol-5-phosphate cytidylyltransferase: CRPPA (102251618).
Step 6: CDP-ribitol + Phospho-core M3 <=> (GalNAc)1 (GlcNAc)1 (Man)1 (Rib-ol)1 (P)2 (Ser/Thr)1. Phospho-core M3 + CDP-ribitol <=> G13093 + CMP (R12294, EC 2.7.8.-). Catalysed by fukutin: FKTN (102243321).
Step 7: (GalNAc)1 (GlcNAc)1 (Man)1 (Rib-ol)1 (P)2 (Ser/Thr)1 <=> (GalNAc)1 (GlcNAc)1 (Man)1 (Rib-ol)2 (P)3 (Ser/Thr)1. Reaction R12295. No gene is listed for this step.
Step 8: (GalNAc)1 (GlcNAc)1 (Man)1 (Rib-ol)2 (P)3 (Ser/Thr)1 <=> (GalNAc)1 (GlcNAc)1 (Man)1 (Rib-ol)2 (Xyl)1 (P)3 (Ser/Thr)1. UDP-D-xylose + G13094 <=> UDP + G13095 (R12244, EC 2.4.2.61). Catalysed by alpha-dystroglycan beta1,4-xylosyltransferase: RXYLT1 (102249341).
Step 9: (GalNAc)1 (GlcNAc)1 (Man)1 (Rib-ol)2 (Xyl)1 (P)3 (Ser/Thr)1 <=> (GalNAc)1 (GlcA)1 (GlcNAc)1 (Man)1 (Rib-ol)2 (Xyl)1 (P)3 (Ser/Thr)1. G13095 + UDP-D-glucuronate <=> G13096 + UDP (R12296, EC 2.4.1.-). Catalysed by beta-1,4-glucuronyltransferase 1: B4GAT1 (102238971).
Step 10: (GalNAc)1 (GlcA)1 (GlcNAc)1 (Man)1 (Rib-ol)2 (Xyl)1 (P)3 (Ser/Thr)1 <=> (GalNAc)1 (GlcA)1 (GlcNAc)1 (Man)1 (Rib-ol)2 (Xyl)2 (P)3 (Ser/Thr)1. G13096 + UDP-D-xylose <=> G13097 + UDP (R12297, EC 2.4.2.-). Catalysed by glycosyltransferase-like protein LARGE: LARGE2 (102244531), LARGE1 (102249914).
Step 11: (GalNAc)1 (GlcA)1 (GlcNAc)1 (Man)1 (Rib-ol)2 (Xyl)2 (P)3 (Ser/Thr)1 <=> (GalNAc)1 (GlcA)2 (GlcNAc)1 (Man)1 (Rib-ol)2 (Xyl)2 (P)3 (Ser/Thr)1. G13097 + UDP-D-glucuronate <=> G13098 + UDP (R12298, EC 2.4.1.-). Catalysed by glycosyltransferase-like protein LARGE: LARGE2, LARGE1.

[Photorespiration (module M00532, partly present)]
Step 1: D-Ribulose 1,5-bisphosphate <=> 2-Phosphoglycolate + 3-Phospho-D-glycerate. Reaction R03140. No gene is listed for this step.
Step 2: 2-Phosphoglycolate <=> Glycolate. 2-Phosphoglycolate + H2O <=> Glycolate + Orthophosphate (R01334, EC 3.1.3.18). Catalysed by phosphoglycolate phosphatase: PGP (102238776).
Step 3: Glycolate + Oxygen <=> Glyoxylate + Hydrogen peroxide (R00475, EC 1.1.3.15). Catalysed by (S)-2-hydroxy-acid oxidase: HAO1 (102241571), HAO2 (102250585).
Step 4: Hydrogen peroxide => Oxygen. 2 Hydrogen peroxide <=> Oxygen + 2 H2O (R00009, EC 1.11.1.6). Catalysed by catalase: CAT (102248919).
Step 5: From the product of step 3: Glyoxylate + L-Glutamate <=> 2-Oxoglutarate + Glycine. Glycine + 2-Oxoglutarate <=> Glyoxylate + L-Glutamate (R00372, EC 2.6.1.44). Catalysed by alanine-glyoxylate transaminase / (R)-3-amino-2-methylpropionate-pyruvate transaminase: AGXT2 (102239222); alanine-glyoxylate transaminase / serine-glyoxylate transaminase / serine-pyruvate transaminase: AGXT (102243500).
Alternative to step 5: Glyoxylate <=> Glycine. L-Alanine + Glyoxylate <=> Pyruvate + Glycine (R00369, EC 2.6.1.44). Catalysed by alanine-glyoxylate transaminase / (R)-3-amino-2-methylpropionate-pyruvate transaminase: AGXT2; alanine-glyoxylate transaminase / serine-glyoxylate transaminase / serine-pyruvate transaminase: AGXT.
Step 6: Glycine <=> L-Serine. Reaction R00945 (SHMT1, SHMT2), as in step 1 of module M00141.
Step 7: L-Serine + Glyoxylate <=> Hydroxypyruvate + Glycine (R00588, EC 2.6.1.45). Catalysed by alanine-glyoxylate transaminase / serine-glyoxylate transaminase / serine-pyruvate transaminase: AGXT.
Step 8: Hydroxypyruvate <=> D-Glycerate. D-Glycerate + NAD+ <=> Hydroxypyruvate + NADH + H+ (R01388, EC 1.1.1.81). Catalysed by glyoxylate/hydroxypyruvate reductase: GRHPR (102254963). Alternatively: D-Glycerate + NADP+ <=> Hydroxypyruvate + NADPH + H+ (R01392, EC 1.1.1.79, 1.1.1.81). Catalysed by glyoxylate/hydroxypyruvate reductase: GRHPR.
Step 9: D-Glycerate <=> 3-Phospho-D-glycerate. Reaction R01514. No gene is listed for this step.
Step 10: From the product of step 7: Glycine <=> Ammonia. Glycine + Tetrahydrofolate + NAD+ <=> 5,10-Methylenetetrahydrofolate + Ammonia + CO2 + NADH + H+ (R01221, EC 1.4.1.27). Catalysed by glycine cleavage system P protein (glycine dehydrogenase): GLDC (102261933); dihydrolipoyl dehydrogenase: DLD.

[Heparan sulfate degradation (module M00078, partly present)]
Step 1: Heparan sulfate <=> (GlcA)2 (GlcN)1 (GlcNAc)1 (LIdoA)1 (S)4. Heparan sulfate + H2O <=> Heparan sulfate + G13034 (R07811, EC 3.2.1.166, 3.2.1.-). Catalysed by heparanase: HPSE (102245458); heparanase 2: HPSE2 (102240000).
Step 2: (GlcA)2 (GlcN)1 (GlcNAc)1 (LIdoA)1 (S)4 <=> (GlcA)2 (GlcN)1 (GlcNAc)1 (LIdoA)1 (S)3. G13034 + H2O <=> G13035 + Sulfate (R07812, EC 3.1.6.13). Catalysed by iduronate 2-sulfatase: IDS (102251234).
Step 3: (GlcA)2 (GlcN)1 (GlcNAc)1 (LIdoA)1 (S)3 <=> (GlcA)2 (GlcN)1 (GlcNAc)1 (S)3. Reaction R07813. No gene is listed for this step.
Step 4: (GlcA)2 (GlcN)1 (GlcNAc)1 (S)3 <=> (GlcA)2 (GlcN)1 (GlcNAc)1 (S)2. G13036 + H2O <=> G13037 + Sulfate (R07814, EC 3.10.1.1). Catalysed by N-sulfoglucosamine sulfohydrolase: SGSH (102239046).
Step 5: (GlcA)2 (GlcN)1 (GlcNAc)1 (S)2 <=> (GlcA)2 (GlcNAc)2 (S)2. Acetyl-CoA + G13037 <=> CoA + G13038 (R07815, EC 2.3.1.78). Catalysed by heparan-alpha-glucosaminide N-acetyltransferase: HGSNAT (102255817).
Step 6: (GlcA)2 (GlcNAc)2 (S)2 <=> (GlcA)2 (GlcNAc)1 (S)2. G13038 + H2O <=> G13039 + N-Acetyl-D-glucosamine (R07816, EC 3.2.1.50). Catalysed by alpha-N-acetylglucosaminidase: NAGLU (102263431).
Step 7: (GlcA)2 (GlcNAc)1 (S)2 <=> (GlcA)2 (GlcNAc)1 (S)1. Reaction R07817. No gene is listed for this step.
Step 8: (GlcA)2 (GlcNAc)1 (S)1 <=> (GlcA)1 (GlcNAc)1 (S)1. G13040 + H2O <=> G09660 + D-Glucuronate (R07818, EC 3.2.1.31). Catalysed by beta-glucuronidase: GUSB.
Step 9: (GlcA)1 (GlcNAc)1 (S)1 <=> (GlcA)1 (GlcNAc)1. G09660 + H2O <=> G02632 + Sulfate (R07819, EC 3.1.6.14). Catalysed by N-acetylglucosamine-6-sulfatase: GNS.

[NAD biosynthesis, tryptophan => quinolinate => NAD (module M00912, partly present)]
Step 1: L-Tryptophan <=> L-Formylkynurenine. Reaction R00678 (TDO2, IDO1, IDO2), as in step 1 of module M00038.
Step 2: L-Formylkynurenine <=> L-Kynurenine. Reaction R01959 (AFMID), as in step 2 of module M00038.
Step 3: L-Kynurenine <=> 3-Hydroxy-L-kynurenine. Reaction R01960 (KMO), as in step 3 of module M00038.
Step 4: 3-Hydroxy-L-kynurenine <=> 3-Hydroxyanthranilate. Reaction R02668 (KYNU), as in step 4 of module M00038.
Step 5: 3-Hydroxyanthranilate <=> 2-Amino-3-carboxymuconate semialdehyde. Reaction R02665 (HAAO), as in step 5 of module M00038.
Step 6: 2-Amino-3-carboxymuconate semialdehyde <=> Quinolinate. Quinolinate + H2O <=> 2-Amino-3-carboxymuconate semialdehyde (R04293). Non-enzymatic.
Step 7: Quinolinate <=> Nicotinate D-ribonucleotide. Reaction R03348. No gene is listed for this step.
Step 8: Nicotinate D-ribonucleotide <=> Deamino-NAD+. ATP + Nicotinate D-ribonucleotide <=> Diphosphate + Deamino-NAD+ (R03005, EC 2.7.7.1, 2.7.7.18). Catalysed by nicotinamide mononucleotide adenylyltransferase: NMNAT2 (102252452), NMNAT3 (102258798), NMNAT1 (102261096).
Step 9: Deamino-NAD+ <=> NAD+. ATP + Deamino-NAD+ + L-Glutamine + H2O <=> AMP + Diphosphate + NAD+ + L-Glutamate (R00257, EC 6.3.5.1). Catalysed by NAD+ synthase (glutamine-hydrolysing): NADSYN1 (102255690).

[C19-Steroid hormone biosynthesis (androgen backdoor pathway), pregnenolone => androsterone => dihydrotestosterone (module M00977, partly present)]
Step 1: Pregnenolone <=> 17alpha-Hydroxypregnenolone. Reaction R03783 (102259343), as in step 1 of module M00110.
Step 2: 17alpha-Hydroxypregnenolone <=> 17alpha-Hydroxyprogesterone. 17alpha-Hydroxypregnenolone + NAD+ <=> 17alpha-Hydroxyprogesterone + NADH + H+ (R03327, EC 1.1.1.145, 5.3.3.1). Catalysed by 3beta-hydroxy-Delta5-steroid dehydrogenase / steroid Delta-isomerase: HSD3B2.
Step 3: 17alpha-Hydroxyprogesterone <=> 5alpha-Pregnan-17alpha-ol-3,20-dione. 5alpha-Pregnan-17alpha-ol-3,20-dione + NADP+ <=> 17alpha-Hydroxyprogesterone + NADPH + H+ (R13215, EC 1.3.1.22). Catalysed by 3-oxo-5-alpha-steroid 4-dehydrogenase 1: SRD5A1.
Step 4: 5alpha-Pregnan-17alpha-ol-3,20-dione <=> 5alpha-Pregnane-3alpha,17alpha-diol-20-one. Reaction R13216 or R13217. No gene is listed for this step.
Step 5: 5alpha-Pregnane-3alpha,17alpha-diol-20-one <=> Androsterone. 5alpha-Pregnane-3alpha,17alpha-diol-20-one + [Reduced NADPH---hemoprotein reductase] + Oxygen <=> Androsterone + Acetate + [Oxidized NADPH---hemoprotein reductase] + H2O (R13218, EC 1.14.14.32). Catalysed by steroid 17alpha-monooxygenase / 17alpha-hydroxyprogesterone deacetylase: 102259343.
Step 6: Androsterone <=> Androstan-3alpha,17beta-diol. Androstan-3alpha,17beta-diol + NAD+ <=> Androsterone + NADH + H+ (R13039, EC 1.1.1.51, 1.1.1.-). Catalysed by aldo-keto reductase family 1 member C3: 102254990, 102255491; hydroxysteroid 17beta dehydrogenase 11: HSD17B11 (102258930). Alternatively: Androsterone + NADPH + H+ <=> Androstan-3alpha,17beta-diol + NADP+ (R13219, EC 1.1.1.51, 1.1.1.64). Catalysed by aldo-keto reductase family 1 member C3: 102254990, 102255491; testosterone 17beta-dehydrogenase (NADP+): HSD17B3.
Step 7: Androstan-3alpha,17beta-diol <=> Dihydrotestosterone. Androstan-3alpha,17beta-diol + NAD+ <=> Dihydrotestosterone + NADH + H+ (R04330, EC 1.1.1.-). Catalysed by 11-cis-retinol dehydrogenase / 3alpha-hydroxysteroid dehydrogenase: RDH5 (102250054); retinol dehydrogenase / 3alpha-hydroxysteroid dehydrogenase: DHRS9 (102249567).

[De novo pyrimidine biosynthesis, glutamine (+ PRPP) => UMP (module M00051, partly present)]
Step 1: L-Glutamine <=> Carbamoyl phosphate. 2 ATP + L-Glutamine + HCO3- + H2O <=> 2 ADP + Orthophosphate + L-Glutamate + Carbamoyl phosphate (R00575, EC 6.3.5.5). Catalysed by carbamoyl-phosphate synthase / aspartate carbamoyltransferase / dihydroorotase: CAD (102255715).
